Cardiolipin Biosynthesis CL(18:1(11Z)/20:4(5Z,8Z,11Z,14Z)/20:4(5Z,8Z,11Z,14Z)/18:1(11Z)) (SMP0070632, PW071648)

Organism: Mus musculus
Category: Metabolite Pathway / Metabolic
Propagated by homology from SMP0028736

Description:
Cardiolipin (CL) is an important component of the inner mitochondrial membrane where it constitutes about 20% of the total lipid composition. It is essential for the optimal function of numerous enzymes that are involved in mitochondrial energy metabolism (Wikipedia). Cardiolipin biosynthesis occurs mainly in the mitochondria, but there also exists an alternative synthesis route for CDP-diacylglycerol that takes place in the endoplasmic reticulum. This second route may supplement this pathway. All membrane-localized enzymes are coloured dark green in the image. First, dihydroxyacetone phosphate (or glycerone phosphate) from glycolysis is used by the cytosolic enzyme glycerol-3-phosphate dehydrogenase [NAD(+)] to synthesize sn-glycerol 3-phosphate. Second, the mitochondrial outer membrane enzyme glycerol-3-phosphate acyltransferase esterifies an acyl-group to the sn-1 position of sn-glycerol 3-phosphate to form 1-acyl-sn-glycerol 3-phosphate (lysophosphatidic acid or LPA). Third, the enzyme 1-acyl-sn-glycerol-3-phosphate acyltransferase converts LPA into phosphatidic acid (PA or 1,2-diacyl-sn-glycerol 3-phosphate) by esterifying an acyl-group to the sn-2 position of the glycerol backbone. PA is then transferred to the inner mitochondrial membrane to continue cardiolipin synthesis. Fourth, magnesium-dependent phosphatidate cytidylyltransferase catalyzes the conversion of PA into CDP-diacylglycerol. Fifth, CDP-diacylglycerol--glycerol-3-phosphate 3-phosphatidyltransferase synthesizes phosphatidylglycerophosphate (PGP). Sixth, phosphatidylglycerophosphatase and protein-tyrosine phosphatase dephosphorylates PGP to form phosphatidylglycerol (PG). Last, cardiolipin synthase catalyzes the synthesis of cardiolipin by transferring a phosphatidyl group from a second CDP-diacylglycerol to PG. It requires a divalent metal cation cofactor.

Steps:
1. NADH + Dihydroxyacetone phosphate + Hydrogen Ion => NAD + Glycerol 3-phosphate; catalysed by Glycerol-3-phosphate dehydrogenase [NAD(+)], cytoplasmic (Gpd1)
2. Glycerol 3-phosphate + cis-Vaccenoyl-CoA => Coenzyme A + LPA(18:1(11Z)/0:0); catalysed by Glycerol-3-phosphate acyltransferase 1, mitochondrial (Gpam)
3. Arachidonyl-CoA + LPA(18:1(11Z)/0:0) => Coenzyme A + PA(18:1(11Z)/20:4(5Z,8Z,11Z,14Z)); catalysed by 1-acyl-sn-glycerol-3-phosphate acyltransferase epsilon (Agpat5)
4. Transport: PA(18:1(11Z)/20:4(5Z,8Z,11Z,14Z)) [Mitochondrial Outer Membrane] => PA(18:1(11Z)/20:4(5Z,8Z,11Z,14Z)) [Mitochondrial Inner Membrane]
5. Cytidine triphosphate + PA(18:1(11Z)/20:4(5Z,8Z,11Z,14Z)) => CDP-DG(18:1(11Z)/20:4(5Z,8Z,11Z,14Z)) + Pyrophosphate; catalysed by Phosphatidate cytidylyltransferase 2 (Cds2); EC 2.7.7.41
6. CDP-DG(18:1(11Z)/20:4(5Z,8Z,11Z,14Z)) + Glycerol 3-phosphate => Cytidine monophosphate + PGP(18:1(11Z)/20:4(5Z,8Z,11Z,14Z)); catalysed by CDP-diacylglycerol--glycerol-3-phosphate 3-phosphatidyltransferase, mitochondrial (Pgs1); EC 2.7.8.5
7. Water + PGP(18:1(11Z)/20:4(5Z,8Z,11Z,14Z)) => PG(18:1(11Z)/20:4(5Z,8Z,11Z,14Z)) + Phosphate; catalysed by Phosphatidylglycerophosphatase and protein-tyrosine phosphatase 1 (Ptpmt1)
8. CDP-DG(20:4(5Z,8Z,11Z,14Z)/18:1(11Z)) + PG(18:1(11Z)/20:4(5Z,8Z,11Z,14Z)) => Cytidine monophosphate + CL(18:1(11Z)/20:4(5Z,8Z,11Z,14Z)/20:4(5Z,8Z,11Z,14Z)/18:1(11Z)); catalysed by Cardiolipin synthase (CMP-forming) (Crls1)

Linked pathways:
Glycolysis via Dihydroxyacetone phosphate

Proteins:
Glycerol-3-phosphate acyltransferase 1, mitochondrial (Gpam, Q61586); Phosphatidylglycerophosphatase and protein-tyrosine phosphatase 1 (Ptpmt1, Q66GT5); CDP-diacylglycerol--glycerol-3-phosphate 3-phosphatidyltransferase, mitochondrial (Pgs1, Q8BHF7); Phosphatidate cytidylyltransferase 2 (Cds2, Q99L43); 1-acyl-sn-glycerol-3-phosphate acyltransferase epsilon (Agpat5, Q9D1E8); Cardiolipin synthase (CMP-forming) (Crls1, Q80ZM8); Glycerol-3-phosphate dehydrogenase [NAD(+)], cytoplasmic (Gpd1, P13707)

Metabolites:
Arachidonyl-CoA; CDP-DG(18:1(11Z)/20:4(5Z,8Z,11Z,14Z)); CDP-DG(20:4(5Z,8Z,11Z,14Z)/18:1(11Z)); CL(18:1(11Z)/20:4(5Z,8Z,11Z,14Z)/20:4(5Z,8Z,11Z,14Z)/18:1(11Z)); Coenzyme A; Cytidine monophosphate; Cytidine triphosphate; Dihydroxyacetone phosphate; Glycerol 3-phosphate; Hydrogen Ion; LPA(18:1(11Z)/0:0); NAD; NADH; PA(18:1(11Z)/20:4(5Z,8Z,11Z,14Z)); PG(18:1(11Z)/20:4(5Z,8Z,11Z,14Z)); PGP(18:1(11Z)/20:4(5Z,8Z,11Z,14Z)); Phosphate; Pyrophosphate; Water; cis-Vaccenoyl-CoA

References:
PMID 22409430